Path2Models BMID000000142255: Phosphonate and phosphinate metabolism
Organism: Helicobacter pylori (strain Cuz20)
1 reaction and 1 gene.
The model assigns no subsystems; reactions are grouped by the KEGG pathway of their KEGG reaction, so a group may be only a fragment of its pathway. Arrows are two-way because the pipeline did not curate directions.

1. Phosphonoacetate phosphonohydrolase, EC 3.11.1.2
   H2O + hydrogen phosphonatoacetate(2-) <-> H(+) + acetate + phosphate  (intracellular)
   Genes: HPCU_04630